Lysine biosynthesis in Staphylococcus epidermidis (strain ATCC 12228)
Subsystem of Path2Models BMID000000141692, a genome-scale metabolic model of Staphylococcus epidermidis (strain ATCC 12228). It holds 19 reactions and 27 genes.
The model assigns no subsystems; reactions are grouped by the KEGG pathway of their KEGG reaction, so a group may be only a fragment of its pathway. Arrows are two-way because the pipeline did not curate directions.

- ATP + L-aspartate(1-) <-> 4-phosphonato-L-aspartic acid(2-) + ADP in the intracellular. ATP:L-aspartate 4-phosphotransferase (EC 2.7.2.4), encoded by SE1008 or SE1073 or MetaCyc_GCDG_1079_MONOMER or MetaCyc_GCDG_1014_MONOMER.
- H(+) + 4-phosphonato-L-aspartic acid(2-) + NADPH <-> L-aspartate 4-semialdehyde + NADP(+) + phosphate in the intracellular. L-Aspartate-4-semialdehyde:NADP+ oxidoreductase (phosphorylating) (EC 1.2.1.11), encoded by SE1074 or MetaCyc_GCDG_1080_MONOMER.
- H(+) + NADH(2-) + L-aspartate 4-semialdehyde <-> L-homoserine zwitterion + NAD(+) in the intracellular. L-Homoserine:NAD+ oxidoreductase (EC 1.1.1.3), encoded by SE1009.
- H(+) + L-aspartate 4-semialdehyde + NADPH <-> L-homoserine zwitterion + NADP(+) in the intracellular. L-homoserine:NADP+ oxidoreductase (EC 1.1.1.3), encoded by SE1009 or MetaCyc_GCDG_1015_MONOMER.
- H(+) + NADPH + (S)-2,3-dihydrodipicolinate <-> (S)-2,3,4,5-tetrahydrodipicolinate(2-) + NADP(+) in the intracellular. 2,3,4,5-Tetrahydrodipicolinate:NADP+ oxidoreductase (EC 1.3.1.26), encoded by SE1076.
- H(+) + LysW-gamma-L-alpha-aminoadipyl 6-phosphate + NADPH <-> 2 H(+) + LysW-gamma-L-alpha-aminoadipate 6-semialdehyde + NADP(+) + phosphate in the intracellular. LysW-gamma-L-alpha-aminoadipate 6-semialdehyde:NADP+ 6-oxidoreductase (phosphorylating) (EC 1.2.1.-), encoded by SE0756.
- H(+) + NADH(2-) + (S)-2,3-dihydrodipicolinate <-> (S)-2,3,4,5-tetrahydrodipicolinate(2-) + NAD(+) in the intracellular. 2,3,4,5-Tetrahydrodipicolinate:NAD+ oxidoreductase (EC 1.3.1.26), encoded by SE1076.
- H2O + acetyl-CoA(4-) + (S)-2,3,4,5-tetrahydrodipicolinate(2-) <-> CoA + (S)-2-acetamido-6-oxopimelate(2-) in the intracellular. Acetyl-CoA:L-2,3,4,5-tetrahydrodipicolinate N2-acetyltransferase (EC 2.3.1.89), encoded by SE1077 or MetaCyc_GCDG_1083_MONOMER.
- (S)-2-acetamido-6-oxopimelate(2-) + L-glutamate <-> N-acetyl-LL-2,6-diaminopimelate(1-) + 2-oxoglutarate in the intracellular. R04467 (EC 2.6.1.-), encoded by SE0747.
- L-2-succinylamino-6-oxoheptanedioate(3-) + L-glutamate <-> N-(3-carboxylatopropionyl)-LL-2,6-diaminopimelate(2-) + 2-oxoglutarate in the intracellular. N-Succinyl-L-2,6-diaminoheptanedioate:2-oxoglutarate amino-transferase (EC 2.6.1.17), encoded by MetaCyc_GCDG_2181_MONOMER.
- succinate(2-) + (2S,6S)-2,6-diaminopimelic acid dizwitterion <-> N-(3-carboxylatopropionyl)-LL-2,6-diaminopimelate(2-) + H2O in the intracellular. N-Succinyl-LL-2,6-diaminoheptanedioate amidohydrolase (EC 3.5.1.18), encoded by SE0216 or SE1424 or MetaCyc_GCDG_218_MONOMER or MetaCyc_GCDG_2279_MONOMER.
- acetate + (2S,6S)-2,6-diaminopimelic acid dizwitterion <-> N-acetyl-LL-2,6-diaminopimelate(1-) + H2O in the intracellular. N6-Acetyl-LL-2,6-diaminoheptanedioate amidohydrolase (EC 3.5.1.47), no gene assigned.
- H(+) + H2O + (S)-2,3,4,5-tetrahydrodipicolinate(2-) <-> (S)-2-amino-6-oxopimelate in the intracellular. R04336 (EC 3.5.99.-), no gene assigned.
- pyruvate + L-aspartate 4-semialdehyde <-> H(+) + H2O + (4S)-4-hydroxy-2,3,4,5-tetrahydro-(2S)-dipicolinate in the intracellular. L-aspartate-4-semialdehyde hydro-lyase [adding pyruvate and cyclizing; (2S,4S)-4-hydroxy-2,3,4,5-tetrahydrodipicolinate-forming] (EC 4.3.3.-, 4.3.3.7), encoded by SE1075 or MetaCyc_GCDG_1081_MONOMER.
- H(+) + UDP-N-acetylmuramoyl-L-alanyl-D-glutamyl-6-carboxy-L-lysyl-D-alanyl-D-alanine + ADP + phosphate <-> UDP-N-acetylmuramoyl-L-alanyl-D-gamma-glutamyl-meso-2,6-diaminoheptanedioate(4-) + ATP + D-alanyl-D-alanine in the intracellular. UDP-N-acetylmuramoyl-L-alanyl-D-glutamyl-meso-2,6-diaminoheptanedioate:D-alanyl-D-alanine ligase(ADP-forming) (EC 6.3.2.10, 6.3.2.15), encoded by SE1680 or MetaCyc_GCDG_1730_MONOMER.
- H(+) + UDP-N-acetylmuramoyl-L-alanyl-D-gamma-glutamyl-meso-2,6-diaminoheptanedioate(4-) + ADP + phosphate <-> ATP + meso-2,6-diaminopimelic acid dizwitterion + UDP-N-acetylmuramoyl-L-alanyl-D-glutamate(4-) in the intracellular. UDP-N-acetylmuramoyl-L-alanyl-D-glutamate:(L)-meso-2,6-diaminoheptanedioate gamma-ligase (ADP-forming) (EC 6.3.2.13), encoded by MetaCyc_GCDG_721_MONOMER.
- H(+) + meso-2,6-diaminopimelic acid dizwitterion <-> CO(2) + L-lysinium(1+) in the intracellular. meso-2,6-diaminoheptanedioate carboxy-lyase (L-lysine-forming) (EC 4.1.1.20), encoded by SE1080 or MetaCyc_GCDG_1086_MONOMER.
- (2S,6S)-2,6-diaminopimelic acid dizwitterion <-> meso-2,6-diaminopimelic acid dizwitterion in the intracellular. LL-2,6-Diaminoheptanedioate 2-epimerase (EC 5.1.1.7), encoded by MetaCyc_GCDG_203_MONOMER.
- H2O + but-1-ene-1,2,4-tricarboxylate <-> (2R)-homocitrate in the intracellular. 2-Hydroxybutane-1,2,4-tricarboxylate hydro-lyase (EC 4.2.1.114, 4.2.1.36, 4.2.1.79), encoded by SE1032.